A KEGG organism pathway
Organism: Actinomyces sp. Chiba101 (Prokaryotes > Bacteria > Actinomycetota > Actinomyces)
Projected from a reference pathway through KEGG orthologs, so not all of it need apply to this organism.

Reactions
2-Carboxy-2,5-dihydro-5-oxofuran-2-acetate => 2-Oxo-2,3-dihydrofuran-5-acetate. 2-Carboxy-2,5-dihydro-5-oxofuran-2-acetate <=> 2-Oxo-2,3-dihydrofuran-5-acetate + CO2 (R03470, EC 4.1.1.44). Catalysed by 4-carboxymuconolactone decarboxylase: CHIBA101_0691, CHIBA101_2313.

Name of this pathway: Degradation of aromatic compounds - Actinomyces sp. Chiba101
KEGG pathway actc01220
Class: Pathway map
